Organism: Homo sapiens
Category: Metabolic

Summary
A triglyceride (TG, triacylglycerol, TAG, or triacylglyceride) is an ester derived from glycerol and three fatty acids. Triglycerides are the main constituents of body fat in humans and other animals, as well as vegetable fat. They are also present in the blood to enable the bidirectional transference of adipose fat and blood glucose from the liver, and are a major component of human skin oils. (Wikipedia) De novo biosynthesis of triglycerides is also known as the phosphatidic acid pathway, and it is mainly associated with the liver and adipose tissue. All membrane-localized enzymes are coloured dark green in the image. First, dihydroxyacetone phosphate (or glycerone phosphate) from glycolysis is used by the cytosolic enzyme glycerol-3-phosphate dehydrogenase [NAD(+)] to synthesize sn-glycerol 3-phosphate. Second, the mitochondrial outer membrane enzyme glycerol-3-phosphate acyltransferase esterifies an acyl-group to the sn-1 position of sn-glycerol 3-phosphate to form 1-acyl-sn-glycerol 3-phosphate (lysophosphatidic acid or LPA). The next three steps are localized to the endoplasmic reticulum membrane. The enzyme 1-acyl-sn-glycerol-3-phosphate acyltransferase converts LPA into phosphatidic acid (1,2-diacyl-sn-glycerol 3-phosphate) by esterifying an acyl-group to the sn-2 position of the glycerol backbone. Next, magnesium-dependent phosphatidate phosphatase catalyzes the conversion of phosphatidic acid into diacylglycerol. Last, the enzyme diacylglycerol O-acyltransferase synthesizes triacylglycerol from diacylglycerol and a fatty acyl-CoA.

Reactions
1. NADH + Dihydroxyacetone phosphate + Hydrogen Ion => NAD + Glycerol 3-phosphate; catalysed by Glycerol-3-phosphate dehydrogenase [NAD(+)], cytoplasmic (GPD1)
2. Isodocosanoyl-CoA + Glycerol 3-phosphate => Coenzyme A + LPA(i-22:0/0:0); catalysed by Glycerol-3-phosphate acyltransferase 1, mitochondrial (GPAM)
3. Isotetracosanoyl-CoA + LPA(i-22:0/0:0) => Coenzyme A + PA(i-22:0/i-24:0); catalysed by 1-acyl-sn-glycerol-3-phosphate acyltransferase alpha (AGPAT1)
4. Water + PA(i-22:0/i-24:0) => DG(i-22:0/i-24:0/0:0) + Phosphate; catalysed by Phosphatidate phosphatase LPIN1 (LPIN1)
5. DG(i-22:0/i-24:0/0:0) + Isotetradecanoyl-CoA => Coenzyme A + TG(i-22:0/i-24:0/i-14:0); catalysed by Diacylglycerol O-acyltransferase 1 (DGAT1)

Linked pathways
Glycolysis via Dihydroxyacetone phosphate

Proteins
Glycerol-3-phosphate acyltransferase 1, mitochondrial (GPAM, Q9HCL2); Glycerol-3-phosphate dehydrogenase [NAD(+)], cytoplasmic (GPD1, P21695); 1-acyl-sn-glycerol-3-phosphate acyltransferase alpha (AGPAT1, Q99943); Diacylglycerol O-acyltransferase 1 (DGAT1, O75907); Phosphatidate phosphatase LPIN1 (LPIN1, Q14693)

Metabolites
Coenzyme A; DG(i-22:0/i-24:0/0:0); Dihydroxyacetone phosphate; Glycerol 3-phosphate; Hydrogen Ion; Isodocosanoyl-CoA; Isotetracosanoyl-CoA; Isotetradecanoyl-CoA; LPA(i-22:0/0:0); NAD; NADH; PA(i-22:0/i-24:0); Phosphate; TG(i-22:0/i-24:0/i-14:0); Water

References
PMID 18238778, PMID 21873652, PMID 16214399, PMID 8944226, PMID 24549054, PMID 7772607, PMID 14702039, PMID 17974005

Pathway: De Novo Triacylglycerol Biosynthesis TG(i-22:0/i-24:0/i-14:0) (SMP0042441, PW043345)